One subsystem of SRR9222112.asm1 (Gibbons-Lab/2021_microbiome_course_data), a genome-scale metabolic model of an organism or community that the file does not name: 5 reactions and 6 genes.
The model file names no subsystems; reactions are grouped by the subsystem or pathway that their identifiers have in BiGG, VMH, KEGG or MetaCyc, so a group may be only a fragment of its pathway.

reaction | equation | compartment | EC | gene rule | PMID
2-dehydro-3-deoxy-phosphogluconate aldolase | 4 Hydroxy 2 oxoglutarate <=> Glyoxylate + Pyruvate | cytosol | 4.1.3.16, 4.1.3.42 | k79_104_29 | -
Glyoxylate oxidase | Glyoxylate + H2O + NAD+ => 2 H+ + NADH + Oxalate | cytosol | - | k79_30_42 or k79_32_101 | -
Serine-glyoxilate aminotransferase | Glyoxylate + L-Serine <=> Glycine + Hydroxypyruvate | cytosol | 2.6.1.45 | k79_43_85 | -
Glycine oxidase | Glycine + H2O + O2 => Glyoxylate + Hydrogen peroxide + Ammonium | cytosol | 1.4.3.19, 1.4.3.3 | k79_120_15 | -
Tartronate semialdehyde reductase (NADP) | 2-Hydroxy-3-oxopropanoate + H+ + NADPH => (R)-Glycerate + NADP+ | cytosol | - | k79_109_70 | -

Subsystem: Glyoxylate and dicarboxylate metabolism